Pathway: Degradation of aromatic compounds - Saccharibacillus brassicae
KEGG pathway saca01220
Organism: Saccharibacillus brassicae (Prokaryotes > Bacteria > Bacilli > Saccharibacillus)
Genes are placed on KEGG's reference pathway by orthology. The organism may not use every step.
Class: Pathway map

[Reactions]
Catechol => 2-Hydroxymuconate semialdehyde. Catechol + Oxygen <=> 2-Hydroxymuconate semialdehyde (R00816, EC 1.13.11.2). Catalysed by catechol 2,3-dioxygenase: FFV09_19215.
Acetaldehyde => Acetyl-CoA. Acetaldehyde + CoA + NAD+ <=> Acetyl-CoA + NADH + H+ (R00228, EC 1.2.1.10). Catalysed by acetaldehyde dehydrogenase / alcohol dehydrogenase: adhE (FFV09_01340).
4-Methylcatechol => 2-Hydroxy-5-methyl-cis,cis-muconic semialdehyde. 4-Methylcatechol + Oxygen <=> 2-Hydroxy-5-methyl-cis,cis-muconic semialdehyde (R05295, EC 1.13.11.2). Catalysed by catechol 2,3-dioxygenase: FFV09_19215.
2,3-Dihydroxytoluene => 2-Hydroxy-6-keto-2,4-heptadienoate. 2,3-Dihydroxytoluene + Oxygen <=> 2-Hydroxy-6-keto-2,4-heptadienoate (R04089, EC 1.13.11.2). Catalysed by catechol 2,3-dioxygenase: FFV09_19215.
Phenol => 4-Hydroxybenzoate. 4-Hydroxybenzoate <=> Phenol + CO2 (R01238, EC 4.1.1.61). Catalysed by flavin prenyltransferase: FFV09_00755.
3-Vinylcatechol => 2-Hydroxy-6-oxoocta-2,4,7-trienoate. 3-Vinylcatechol + Oxygen <=> 2-Hydroxy-6-oxoocta-2,4,7-trienoate (R05404, EC 1.13.11.2). Catalysed by catechol 2,3-dioxygenase: FFV09_19215.
1-Hydroxymethylnaphthalene => 1-Naphthaldehyde. 1-Hydroxymethylnaphthalene + NAD+ <=> 1-Naphthaldehyde + NADH + H+ (R06917, EC 1.1.1.1). Catalysed by S-(hydroxymethyl)glutathione dehydrogenase / alcohol dehydrogenase: FFV09_22030; acetaldehyde dehydrogenase / alcohol dehydrogenase: adhE.
(2-Naphthyl)methanol => 2-Naphthaldehyde. (2-Naphthyl)methanol + NAD+ <=> 2-Naphthaldehyde + NADH + H+ (R06927, EC 1.1.1.1). Catalysed by S-(hydroxymethyl)glutathione dehydrogenase / alcohol dehydrogenase: FFV09_22030; acetaldehyde dehydrogenase / alcohol dehydrogenase: adhE.
